bin_38 (msysbio/microbetag): Channel-type facilitator
Organism: an organism or community that the file does not name
2 reactions and 1 gene.
The model file names no subsystems; reactions are grouped by the subsystem or pathway that their identifiers have in BiGG, VMH, KEGG or MetaCyc, so a group may be only a fragment of its pathway.

1. Cation Diffusion Facilitator (Cdf) Tcdb:2.A.4.2.3
   Zinc [extracellular space] → Zinc [cytosol]
   Genes: scnpilot_p_inoc_scaffold_43_247797_248585__

Boundary reactions, cytosol, both ways: Nitrite.